One subsystem of SRR9205599.asm1 (Gibbons-Lab/2021_microbiome_course_data), a genome-scale metabolic model of an organism or community that the file does not name: 6 reactions and 7 genes.
The model file names no subsystems; reactions are grouped by the subsystem or pathway that their identifiers have in BiGG, VMH, KEGG or MetaCyc, so a group may be only a fragment of its pathway.

- 4-aminobenzoate-glutamate [extracellular space] + H+ [extracellular space] => 4-aminobenzoate-glutamate [cytosol] + H+ [cytosol]. ABG4t2, encoded by k141_164_79.
- Calcium [cytosol] + Sodium [extracellular space] <=> Calcium [extracellular space] + Sodium [cytosol]. CAt6, encoded by k141_93_96. Rhea 29255, 29256; MetaNetX MNXR96460.
- Beta D-Galactose [extracellular space] + H+ [extracellular space] => Beta D-Galactose [cytosol] + H+ [cytosol]. GALt2_3, no gene assigned.
- H+ [extracellular space] + Sodium [extracellular space] => H+ [cytosol] + Sodium [cytosol]. NAt6, encoded by k141_154_164 or k141_69_3 or k141_80_61.
- H+ [extracellular space] + D-Sorbitol [extracellular space] => H+ [cytosol] + D-Sorbitol [cytosol]. D sorbitol transport in via proton symport, encoded by k141_152_39. MetaNetX MNXR104291.
- Sodium [extracellular space] + Phosphate [extracellular space] => Sodium [cytosol] + Phosphate [cytosol]. Major Facilitator(MFS) TCDB:2.A.1.14.6, encoded by k141_33_43. MetaNetX MNXR102849.

Subsystem: Secondary transporters